One subsystem of Path2Models BMID000000142207, a genome-scale metabolic model of Anabaena sp. 90: 1 reaction and 1 gene.
The model assigns no subsystems; reactions are grouped by the KEGG pathway of their KEGG reaction, so a group may be only a fragment of its pathway. Arrows are two-way because the pipeline did not curate directions.

reaction | equation | compartment | EC | gene rule | PMID
sedoheptulose-7-phosphate:D-glyceraldehyde-3-phosphate glycolaldehydetransferase | sedoheptulose 7-phosphate(2-) + 1-deoxy-1-imino-D-erythrose 4-phosphate ⇌ 3-amino-3-deoxy-D-fructose 6-phosphate + D-ribose 5-phosphate | intracellular | 2.2.1.-, 2.2.1.1 | ANA_C13813 | -

Subsystem: Biosynthesis of ansamycins